L_paracasei (behzadk/ParaGEM), a genome-scale metabolic model of an organism or community that the file does not name: subsystems with one or two reactions
The model file names no subsystems; reactions are grouped by the subsystem or pathway that their identifiers have in BiGG, VMH, KEGG or MetaCyc, so a group may be only a fragment of its pathway.

Benzoate degradation
1. 3-oxoadipyl-CoA thiolase, EC 2.3.1.174
   CoA + 3-Oxoadipyl-CoA -> Acetyl-CoA + Succinyl-CoA  (cytosol)
   Genes: ATCCSD5275_02904

Carbohydrate Metabolism
1. Acetolactate decarboxylase, EC 4.1.1.5
   (S)-2-Acetolactate + H+ -> CO2 + R Acetoin  (cytosol)
   Genes: ATCCSD5275_00773

Pyruvate Met
1. Acylphosphatase (2), EC 3.6.1.7
   Acetyl phosphate + H2O -> Acetate + H+ + Phosphate  (cytosol)
   Genes: ATCCSD5275_01430

Nucleotides
1. Adenylate kinase (d form)
   DAMP + DATP <-> 2 DADP  (cytosol)
   Genes: ATCCSD5275_00059

Purine metabolism (De novo)
1. Phosphoribosylaminoimidazole carboxylase  ATP dependent
   5-amino-1-(5-phospho-D-ribosyl)imidazole + ATP + CO2 + H2O -> 5-amino-1-(5-phospho-D-ribosyl)imidazole-4-carboxylate + ADP + 2 H+ + Phosphate  (cytosol)
   Genes: ATCCSD5275_02934 and ATCCSD5275_02935

Glycerolipid metabolism
1. Alcohol dehydrogenase  glycerol  NADP, EC 1.1.1.72
   D-Glyceraldehyde + H+ + NADPH -> Glycerol + NADP+  (cytosol)
   Genes: ATCCSD5275_00290 or ATCCSD5275_02716
2. Dihydroxyacetone kinase, EC 2.7.1.29
   ATP + Dihydroxyacetone -> ADP + Dihydroxyacetone phosphate + H+  (cytosol)
   Genes: ATCCSD5275_02113 or ATCCSD5275_02177

Redox Metabolism
1. Aldehyde dehydrogenase  formaldehyde  NAD, EC 1.2.1.46
   Formaldehyde + H2O + NAD+ -> Formate + 2 H+ + NADH  (cytosol)
   Genes: ATCCSD5275_01998

Alanine, aspartate and glutamate metabolism
1. Aspartate 4-decarboxylase, EC 4.1.1.12
   L-Aspartate + H+ -> L-Alanine + CO2  (cytosol)
   Genes: ATCCSD5275_02794

Aromatic Compound degradation
1. Benzoate CoA ligase, EC 6.2.1.25
   ATP + CoA + 4 H+ + Benzoate -> AMP + Diphosphate + Benzoyl-CoA  (cytosol)
2. Benzoylsuccinyl-CoA thiolase
   CoA + 4 H+ + O-Succinylbenzoyl-CoA <-> Succinyl-CoA + Benzoyl-CoA  (cytosol)

Alternate Carbon and Nitrogen source, Amines and Polyamines Metabolism
1. CHOLINE-SULFATASE-RXN, EC 3.1.6.6
   H2O + Choline sulfate -> Choline + H+ + Sulfate  (cytosol)
   Genes: ATCCSD5275_02620

Secondary transporters
1. Chorismate transport inout via proton symport
   H+ [extracellular space] + Chorismate [extracellular space] <-> Chorismate [cytosol] + H+ [cytosol]
2. D sorbitol transport in via proton symport
   H+ [extracellular space] + D-Sorbitol [extracellular space] -> H+ [cytosol] + D-Sorbitol [cytosol]

Purine metabolism
1. Deoxyadenosine kinase, EC 2.7.1.76
   ATP + Deoxyadenosine -> ADP + DAMP + H+  (cytosol)
   Genes: ATCCSD5275_02323
2. Nucleoside diphosphate kinase  ATPIDP, EC 2.7.4.6
   ATP + IDP -> ADP + ITP  (cytosol)
   Genes: ATCCSD5275_00106

Fatty Acid Degradation
1. Fatty acid  CoA ligase  tetradecanoate
   ATP + CoA + Tetradecanoate (n-C14:0) -> AMP + Diphosphate + Tetradecanoyl-CoA (n-C14:0CoA)  (cytosol)
   Genes: ATCCSD5275_00027
2. Fatty acid  CoA ligase  octadecanoate, EC 6.2.1.3
   ATP + CoA + Octadecanoate (n-C18:0) -> AMP + Diphosphate + Stearyl CoA n C180CoA  (cytosol)
   Genes: ATCCSD5275_00027

Fatty acid activation
1. Fatty acid  CoA ligase  hexadecanoate, EC 6.2.1.3
   ATP + CoA + Hexadecanoate (n-C16:0) -> AMP + Palmitoyl-CoA (n-C16:0CoA) + Diphosphate  (cytosol)
   Genes: ATCCSD5275_00027
2. Fatty acid  CoA ligase  octadecenoate
   ATP + CoA + Octadecenoate (n-C18:1) -> AMP + Octadecenoyl-CoA (n-C18:1CoA) + Diphosphate  (cytosol)
   Genes: ATCCSD5275_00027

Fructose and mannose metabolism
1. D Fructose 1 phosphate D glyceraldehyde 3 phosphate lyase, EC 4.1.2.13
   D-Fructose 1-phosphate <-> Dihydroxyacetone phosphate + D-Glyceraldehyde  (cytosol)
   Genes: ATCCSD5275_01356 or ATCCSD5275_02119 or ATCCSD5275_02184
2. D sorbitol dehydrogenase  D fructose producing, EC 1.1.1.15
   NAD+ + D-Sorbitol -> D-Fructose + H+ + NADH  (cytosol)
   Genes: ATCCSD5275_02805

Phosphate and sulfur
1. FmnRD dependent monooxygenase  methanesulfonate
   Methanesulfonate + O2 + Flavin mononucleotide reduced -> Formaldehyde + FMN + H+ + H2O + Sulfite  (cytosol)
2. Sulfite reductase  NADPH2, EC 1.8.1.2
   4 H+ + 3 NADPH + Sulfite -> 3 H2O + Hydrogen sulfide + 3 NADP+  (cytosol)
   Genes: ATCCSD5275_01315

Energy Metabolism
1. Quinon:iron(III) oxidoreductase
   2 Fe3+ [extracellular space] + Ubiquinol [cytosol] -> 2 Fe2+ [extracellular space] + 2 H+ [extracellular space] + Ubiquinone [cytosol]

Teichoic acid biosynthesis
1. Glycerol-3-phosphate cytidylyltransferase, EC 2.7.7.39
   CTP + Glycerol 3-phosphate + H+ -> Diphosphate + CDPglycerol  (cytosol)
   Genes: ATCCSD5275_00209

Glycine, serine and threonine metabolism
1. Glycine-cleavage complex, EC 1.4.4.2
   Glycine + H+ + Lipoylprotein -> CO2 + S Aminomethyldihydrolipoylprotein  (cytosol)

One carbon pool by folate
1. Glycine cleavage complex, EC 2.1.2.10
   5,6,7,8-Tetrahydrofolate + S Aminomethyldihydrolipoylprotein -> 5,10-Methylenetetrahydrofolate + Ammonium + Dihydrolipolprotein  (cytosol)

Glucan Metabolism
1. Glucan hydrolysis by beta-1,4- and beta-1,3 glucosidase
   3 H2O + Beta-1,3/1,4-glucan (Barley, n=4, Glc beta1->3,4 Glc) -> 4 D-Glucose  (cytosol)
   Genes: ATCCSD5275_02529
2. Glucan hydrolysis by beta-1,4- and beta-1,3 glucosidase
   5 H2O + Beta-1,3/1,4-glucan (Barley, n=6, Glc beta1->3,4 Glc) -> 6 D-Glucose  (cytosol)
   Genes: ATCCSD5275_02529

Glyoxylate Metabolism
1. Glycolate dehydrogenase (NAD), EC 1.1.1.79
   Glyoxylate + H+ + NADH -> Glycolate + NAD+  (cytosol)
   Genes: ATCCSD5275_01737

Glyoxylate and dicarboxylate metabolism
1. Glycolate oxidase, EC 1.1.3.15
   Glycolate + O2 -> Glyoxylate + Hydrogen peroxide  (cytosol)
   Genes: ATCCSD5275_02088

Calvin cycle/Pentose phosphate pathway
1. Glyoxalase I; Ni-dependent, EC 4.4.1.5
   (R)-S-Lactoylglutathione <-> Reduced glutathione + Methylglyoxal  (cytosol)
   Genes: ATCCSD5275_01416

Glutathione metabolism
1. Glutathione peridoxase, EC 1.11.1.9
   2 Reduced glutathione + Hydrogen peroxide -> Oxidized glutathione + 2 H2O  (cytosol)
   Genes: ATCCSD5275_00911

Putative Transporters
1. 3-hydroxycinnamic acid transport via proton symport, reversible
   3-hydroxycinnamic acid [extracellular space] + H+ [extracellular space] <-> 3-hydroxycinnamic acid [cytosol] + H+ [cytosol]
   Genes: ATCCSD5275_02057
2. 3-(3-hydroxyphenyl)propionate transport via proton symport, reversible
   3-(3-hydroxy-phenyl)propionate [extracellular space] + H+ [extracellular space] <-> 3-(3-hydroxy-phenyl)propionate [cytosol] + H+ [cytosol]
   Genes: ATCCSD5275_02057

Glycine, serine, alanine, and threonine metabolism
1. HSDx, EC 1.1.1.3
   L-Homoserine + NAD+ <-> L-Aspartate 4-semialdehyde + H+ + NADH  (cytosol)
   Genes: ATCCSD5275_00658

Laminarine Metabolism
1. Laminaribiase
   H2O + Laminaribiose -> 2 D-Glucose  (cytosol)
   Genes: ATCCSD5275_02529

1 2 Propanediol Catabolism
1. Methylmalonate-semialdehyde dehydrogenase (propanol), EC 1.2.1.87
   CoA + NAD+ + Propanal <-> H+ + NADH + Propanoyl-CoA  (cytosol)
   Genes: ATCCSD5275_01349

Inositol Metabolism
1. Methylmalonate-semialdehyde dehydrogenase (malonic semialdehyde), EC 1.2.1.27
   CoA + Malonate semialdehyde + NAD+ -> Acetyl-CoA + CO2 + NADH  (cytosol)
   Genes: ATCCSD5275_01349

Nicotinate and nicotinamide metabolism
1. NAPRTase, EC 2.4.2.11
   H+ + Nicotinate + 5-Phospho-alpha-D-ribose 1-diphosphate -> Nicotinate D-ribonucleotide + Diphosphate  (cytosol)
   Genes: ATCCSD5275_00473 or ATCCSD5275_02775

Nitrogen metabolism
1. Nitrate reductase (Ubiquinol-8)
   Ubiquinol-8 [cytosol] + Nitrate [periplasm] -> Ubiquinone-8 [cytosol] + H2O [periplasm] + Nitrite [periplasm]
2. Nitrite Reductase (Ubiquinole-8, periplasm)
   3 Ubiquinol-8 [cytosol] + 2 H+ [periplasm] + Nitrite [periplasm] -> 3 Ubiquinone-8 [cytosol] + 2 H2O [periplasm] + Ammonium [periplasm]

Biomass and maintenance functions
1. Nucleoside-triphosphatase (ATP), EC 3.6.4.9
   ATP + H2O -> ADP + H+ + Phosphate  (cytosol)
   Genes: ATCCSD5275_00236 or ATCCSD5275_01178 or ATCCSD5275_01486
2. ATP maintenance requirement, EC 3.6.1.15, 3.6.1.3, 3.6.1.5
   ATP + H2O -> ADP + H+ + Phosphate  (cytosol)
   Genes: none (spontaneous)

TCA cycle
1. Pyruvate carboxylase, EC 6.4.1.1
   ATP + Bicarbonate + Pyruvate -> ADP + H+ + Oxaloacetate + Phosphate  (cytosol)
   Genes: ATCCSD5275_00457
2. Pyruvate dehydrogenase (dihydrolipoamide dehydrogenase) reversible, EC 1.8.1.4
   NAD+ + Dihydrolipoamide -> H+ + NADH + Lipoamide  (cytosol)
   Genes: ATCCSD5275_01160 or ATCCSD5275_02867

Gluconeogenesis
1. Pyruvate dehydrogenase (lipoamide), EC 1.2.4.1
   H+ + Pyruvate + Lipoamide -> CO2 + S-Acetyldihydrolipoamide  (cytosol)
   Genes: ATCCSD5275_02867
2. Pyruvate dehydrogenase (dihydrolipoamide) reversible, EC 2.3.1.12
   CoA + S-Acetyldihydrolipoamide <-> Acetyl-CoA + Dihydrolipoamide  (cytosol)

Respiration
1. Polyphosphate kinase
   ATP + Diphosphate -> ADP + Inorganic triphosphate  (cytosol)
   Genes: ATCCSD5275_00292 or ATCCSD5275_01106
2. Polyphosphate kinase
   ATP + Phosphate -> ADP + Diphosphate  (cytosol)
   Genes: ATCCSD5275_01106

Raffinose Metabolism
1. Raffinose hydrolyzing enzyme, EC 3.2.1.26
   H2O + Raffinose -> D-Fructose + Melibiose  (cytosol)
   Genes: ATCCSD5275_01932

Oxidoreduction of electron transfer metabolites
1. Succinyl-coA reductase (NADPH), EC 1.2.1.76
   H+ + NADPH + Succinyl-CoA <-> CoA + NADP+ + Succinic semialdehyde  (cytosol)

Thiamine metabolism
1. Thiaminase, EC 3.5.99.2
   H2O + Thiamin -> 4-Amino-5-hydroxymethyl-2-methylpyrimidine + 4-Methyl-5-(2-hydroxyethyl)-thiazole + H+  (cytosol)
   Genes: ATCCSD5275_00528

Tryptophan metabolism
1. Tryptophan transaminase, EC 2.6.1.27
   2-Oxoglutarate + L-Tryptophan <-> L-Glutamate + Indolepyruvate  (cytosol)
   Genes: ATCCSD5275_00209 or ATCCSD5275_01833

Aminosugar metabolism
1. UDP-N-acetyl-D-glucosamine 2-epimerase (Hydrolysis), EC 5.1.3.7
   H2O + UDP-N-acetyl-D-glucosamine -> N-Acetyl-D-mannosamine + H+ + UDP  (cytosol)
   Genes: ATCCSD5275_00826

Xylan Metabolism
1. Exo-xylosidase
   2 H2O + Xylotriose <-> 3 D-Xylose  (cytosol)
   Genes: ATCCSD5275_02529
2. Exo-xylosidase
   H2O + Xylobiose <-> 2 D-Xylose  (cytosol)
   Genes: ATCCSD5275_02529

Ubiquinone and other terpenoid-quinone biosynthesis
1. 2 succinyl 6 hydroxy 2 4 cyclohexadiene 1 carboxylate synthase, EC 2.2.1.9, 2.5.1.64, 4.1.1.71
   2-Oxoglutarate + H+ + Isochorismate -> 2-Succinyl-6-hydroxy-2,4-cyclohexadiene-1-carboxylate + CO2 + Pyruvate  (cytosol)

Citrate cycle (TCA cycle)
1. Isocitrate dehydrogenase (NAD), EC 1.1.1.41
   Isocitrate + NAD+ <-> 2-Oxoglutarate + CO2 + NADH  (cytosol)